Folate transport and metabolism - Pseudomonas aeruginosa PA1R
KEGG pathway paer04981
Organism: Pseudomonas aeruginosa PA1R (Prokaryotes > Bacteria > other Gammaproteobacteria > Pseudomonas)
Projected from a reference pathway through KEGG orthologs, so not all of it need apply to this organism.
Class: Organismal Systems > Digestive system

## Genes
PA1R_gp3161: 5-formyltetrahydrofolate cyclo-ligase [K01934; EC 6.3.3.2]
PA1R_gp3861: Dihydrofolate reductase [K00287; EC 1.5.1.3]
PA1R_gp0246: Serine hydroxymethyltransferase [K00600; EC 2.1.2.1]
PA1R_gp2508: Serine hydroxymethyltransferase [K00600; EC 2.1.2.1]
PA1R_gp3347: Serine hydroxymethyltransferase [K00600; EC 2.1.2.1]
PA1R_gp3853: Thymidylate synthase [K00560; EC 2.1.1.45]
PA1R_gp5469: 5-methyltetrahydrofolate--homocysteine methyltransferase [K00548; EC 2.1.1.13]
